AGORA2 Cronobacter sakazakii 680: Fluorobenzoate degradation
Organism: Cronobacter sakazakii 680
3 reactions and 1 gene.

- 3-Fluorocyclohexadiene-cis,cis-1,2-diol-1-carboxylate + Nicotinamide adenine dinucleotide → 3-Fluorocatechol + Carbon dioxide + Nicotinamide adenine dinucleotide - reduced in the cytosol. 3-fluorocyclohexadiene-cis,cis-1,2-diol-1-carboxylate:NAD+oxidoreductase (decarboxylating), encoded by entA.
- 4-Fluorocyclohexadiene-cis,cis-1,2-diol-1-carboxylate + Nicotinamide adenine dinucleotide ⇌ 4-Fluorocatechol + Carbon dioxide + Nicotinamide adenine dinucleotide - reduced in the cytosol. 4-fluorocyclohexadiene-cis,cis-1,2-diol-1-carboxylate:NAD+oxidoreductase (decarboxylating), encoded by entA.
- 5-Fluorocyclohexadiene-cis,cis-1,2-diol-1-carboxylate + Nicotinamide adenine dinucleotide ⇌ 4-Fluorocatechol + Carbon dioxide + Nicotinamide adenine dinucleotide - reduced in the cytosol. 5-Fluorocyclohexadiene-cis,cis-1,2-diol-1-carboxylate:NAD+oxidoreductase (decarboxylating), encoded by entA.